A KEGG organism pathway
Organism: Sturnira hondurensis (Eukaryotes > Animals > Mammals > Chiroptera)
Genes are placed on KEGG's reference pathway by orthology. The organism may not use every step.

Reaction sequence 1
1. Glycine => 5-Aminolevulinate. Succinyl-CoA + Glycine <=> 5-Aminolevulinate + CoA + CO2 (R00830, EC 2.3.1.37). Catalysed by 5-aminolevulinate synthase: ALAS2 (118981782), ALAS1 (118989413).
2. 5-Aminolevulinate => Porphobilinogen. 2 5-Aminolevulinate <=> Porphobilinogen + 2 H2O (R00036, EC 4.2.1.24). Catalysed by porphobilinogen synthase: ALAD (118995941).
3. Porphobilinogen => Hydroxymethylbilane. 4 Porphobilinogen + H2O <=> Hydroxymethylbilane + 4 Ammonia (R00084, EC 2.5.1.61). Catalysed by hydroxymethylbilane synthase: HMBS (119001916).
4. Hydroxymethylbilane => Uroporphyrinogen III. Hydroxymethylbilane <=> Uroporphyrinogen III + H2O (R03165, EC 4.2.1.75). Catalysed by uroporphyrinogen-III synthase: UROS (118990554).
5. Uroporphyrinogen III => Coproporphyrinogen III. Uroporphyrinogen III <=> Coproporphyrinogen III + 4 CO2 (R03197, EC 4.1.1.37). Catalysed by uroporphyrinogen decarboxylase: UROD (119003359).
6. Coproporphyrinogen III => Protoporphyrinogen IX. Coproporphyrinogen III + Oxygen <=> Protoporphyrinogen IX + 2 CO2 + 2 H2O (R03220, EC 1.3.3.3). Catalysed by coproporphyrinogen III oxidase: CPOX (118995821).
7. Protoporphyrinogen IX => Protoporphyrin. Protoporphyrinogen IX + 3 Oxygen <=> Protoporphyrin + 3 Hydrogen peroxide (R03222, EC 1.3.3.4). Catalysed by protoporphyrinogen/coproporphyrinogen III oxidase: PPOX (118979089).
8. Protoporphyrin => Heme. Protoporphyrin + Fe2+ <=> Heme + 2 H+ (R00310, EC 4.98.1.1). Catalysed by protoporphyrin/coproporphyrin ferrochelatase: FECH (118979019).

Reaction sequence 2 (genes listed for only part of it)
1. 4-Hydroxybenzoate + all-trans-Polyprenyl diphosphate => 4-Hydroxy-3-polyprenylbenzoate. all-trans-Polyprenyl diphosphate + 4-Hydroxybenzoate <=> 4-Hydroxy-3-polyprenylbenzoate + Diphosphate (R05000, EC 2.5.1.39). Catalysed by 4-hydroxybenzoate polyprenyltransferase: COQ2 (118979539).
2. 4-Hydroxy-3-polyprenylbenzoate => 3,4-Dihydroxy-5-polyprenylbenzoate. 4-Hydroxy-3-polyprenylbenzoate + 2 Reduced [2Fe-2S] ferredoxin + Oxygen + 2 H+ <=> 3,4-Dihydroxy-5-polyprenylbenzoate + 2 Oxidized [2Fe-2S] ferredoxin + H2O (R08770, EC 1.14.15.45). Catalysed by 4-hydroxy-3-polyprenylbenzoate 5-hydroxylase / 2-methoxy-6-polyprenylphenol 4-hydroxylase: COQ6 (118976821).
3. 3,4-Dihydroxy-5-polyprenylbenzoate => 3-Methoxy-4-hydroxy-5-polyprenylbenzoate. 3,4-Dihydroxy-5-polyprenylbenzoate + S-Adenosyl-L-methionine <=> 3-Methoxy-4-hydroxy-5-polyprenylbenzoate + S-Adenosyl-L-homocysteine (R08771, EC 2.1.1.114). Catalysed by polyprenyldihydroxybenzoate methyltransferase / 3-demethylubiquinol 3-O-methyltransferase: COQ3 (118996363).
4. 3-Methoxy-4-hydroxy-5-polyprenylbenzoate => 2-Polyprenyl-6-methoxyphenol. 3-Methoxy-4-hydroxy-5-polyprenylbenzoate <=> 2-Polyprenyl-6-methoxyphenol + CO2 (R08772, EC 4.1.1.130). Catalysed by 4-hydroxy-3-methoxy-5-polyprenylbenzoate decarboxylase: COQ4 (118980223).
5. 2-Polyprenyl-6-methoxyphenol => 2-Methoxy-6-all-trans-polyprenyl-1,4-benzoquinol. 2-Polyprenyl-6-methoxyphenol + 2 Reduced [2Fe-2S] ferredoxin + Oxygen + 2 H+ <=> 2-Methoxy-6-all-trans-polyprenyl-1,4-benzoquinol + 2 Oxidized [2Fe-2S] ferredoxin + H2O (R13426, EC 1.14.15.46). Catalysed by 4-hydroxy-3-polyprenylbenzoate 5-hydroxylase / 2-methoxy-6-polyprenylphenol 4-hydroxylase: COQ6.
6. 2-Methoxy-6-all-trans-polyprenyl-1,4-benzoquinol => 5-Methoxy-2-methyl-3-(all-trans-polyprenyl)benzene-1,4-diol. S-Adenosyl-L-methionine + 2-Methoxy-6-all-trans-polyprenyl-1,4-benzoquinol <=> S-Adenosyl-L-homocysteine + 5-Methoxy-2-methyl-3-(all-trans-polyprenyl)benzene-1,4-diol (R09737, EC 2.1.1.201). Catalysed by 2-methoxy-6-polyprenyl-1,4-benzoquinol methylase: COQ5 (118991180).
7. 5-Methoxy-2-methyl-3-(all-trans-polyprenyl)benzene-1,4-diol => 2-Polyprenyl-3-methyl-6-methoxy-1,4-benzoquinone. Reaction R13456. No gene is listed for this step.
8. 2-Polyprenyl-3-methyl-6-methoxy-1,4-benzoquinone => 2-Polyprenyl-3-methyl-5-hydroxy-6-methoxy-1,4-benzoquinone. 2-Polyprenyl-3-methyl-6-methoxy-1,4-benzoquinone + NADH + Oxygen <=> 2-Polyprenyl-3-methyl-5-hydroxy-6-methoxy-1,4-benzoquinone + NAD+ + H2O (R13408, EC 1.14.13.253). Catalysed by 3-demethoxyubiquinone 3-hydroxylase (NADH): COQ7 (119002023).
9. 2-Polyprenyl-3-methyl-5-hydroxy-6-methoxy-1,4-benzoquinone => Ubiquinone. 2-Polyprenyl-3-methyl-5-hydroxy-6-methoxy-1,4-benzoquinone + S-Adenosyl-L-methionine <=> Ubiquinone + S-Adenosyl-L-homocysteine (R08781, EC 2.1.1.64). Catalysed by polyprenyldihydroxybenzoate methyltransferase / 3-demethylubiquinol 3-O-methyltransferase: COQ3.

Reaction sequence 3 (genes listed for only part of it)
1. L-Tryptophan => L-Formylkynurenine. L-Tryptophan + Oxygen <=> L-Formylkynurenine (R00678, EC 1.13.11.11, 1.13.11.52). Catalysed by tryptophan 2,3-dioxygenase: TDO2 (118995345); indoleamine 2,3-dioxygenase: IDO1 (118993190), IDO2 (118993191).
2. L-Formylkynurenine => L-Kynurenine. L-Formylkynurenine + H2O <=> Formate + L-Kynurenine (R01959, EC 3.5.1.9). Catalysed by arylformamidase: AFMID (118999696).
3. L-Kynurenine => 3-Hydroxy-L-kynurenine. L-Kynurenine + Oxygen + NADPH + H+ <=> 3-Hydroxy-L-kynurenine + NADP+ + H2O (R01960, EC 1.14.13.9). Catalysed by kynurenine 3-monooxygenase: KMO (119003129).
4. 3-Hydroxy-L-kynurenine => 3-Hydroxyanthranilate. Reaction R02668. No gene is listed for this step.
5. 3-Hydroxyanthranilate => 2-Amino-3-carboxymuconate semialdehyde. 3-Hydroxyanthranilate + Oxygen <=> 2-Amino-3-carboxymuconate semialdehyde (R02665, EC 1.13.11.6). Catalysed by 3-hydroxyanthranilate 3,4-dioxygenase: HAAO (119001420).
6. 2-Amino-3-carboxymuconate semialdehyde => Quinolinate. Quinolinate + H2O <=> 2-Amino-3-carboxymuconate semialdehyde (R04293). Non-enzymatic.
7. Quinolinate => Nicotinate D-ribonucleotide. Nicotinate D-ribonucleotide + Diphosphate + CO2 <=> Quinolinate + 5-Phospho-alpha-D-ribose 1-diphosphate (R03348, EC 2.4.2.19). Catalysed by nicotinate-nucleotide pyrophosphorylase (carboxylating): QPRT (119000455).
8. Nicotinate D-ribonucleotide => Deamino-NAD+. ATP + Nicotinate D-ribonucleotide <=> Diphosphate + Deamino-NAD+ (R03005, EC 2.7.7.1, 2.7.7.18). Catalysed by nicotinamide mononucleotide adenylyltransferase: NMNAT2 (118979151), NMNAT1 (118986369), NMNAT3 (118997516).
9. Deamino-NAD+ => NAD+. ATP + Deamino-NAD+ + L-Glutamine + H2O <=> AMP + Diphosphate + NAD+ + L-Glutamate (R00257, EC 6.3.5.1). Catalysed by NAD+ synthase (glutamine-hydrolysing): NADSYN1 (118998404).

Reaction sequence 4
1. IMP => N6-(1,2-Dicarboxyethyl)-AMP. GTP + IMP + L-Aspartate <=> GDP + Orthophosphate + N6-(1,2-Dicarboxyethyl)-AMP (R01135, EC 6.3.4.4). Catalysed by adenylosuccinate synthase: ADSS1 (118988434), ADSS2 (119003280).
2. N6-(1,2-Dicarboxyethyl)-AMP => AMP. N6-(1,2-Dicarboxyethyl)-AMP <=> Fumarate + AMP (R01083, EC 4.3.2.2). Catalysed by adenylosuccinate lyase: ADSL (119002259).
3. AMP => ADP. ATP + AMP <=> 2 ADP (R00127, EC 2.7.4.3). Catalysed by adenylate kinase: AK7 (118976633), AK8 (118980084), AK1 (118980178), 118984637, AK4 (118985003), AK2 (118997705); adenylate kinase: AK6 (118990254); adenylate/nucleoside-diphosphate kinase: AK9 (119000166). Alternatively: Nucleoside triphosphate + AMP <=> NDP + ADP (R00333, EC 2.7.4.10). Catalysed by nucleoside-triphosphate--adenylate kinase: 118977481, AK3 (118997868).
4. ADP => ATP. ATP + NDP <=> ADP + Nucleoside triphosphate (R00331, EC 2.7.4.6). Catalysed by nucleoside-diphosphate kinase: NME3 (118978777), NME4 (118978866), NME7 (118979055), NME6 (118989522), 118994249, NME1 (118994250); adenylate/nucleoside-diphosphate kinase: AK9.

Reaction sequence 5
1. UMP <=> UDP. ATP + UMP <=> ADP + UDP (R00158, EC 2.7.4.14). Catalysed by UMP-CMP kinase: CMPK1 (118985024); UMP-CMP kinase 2, mitochondrial: CMPK2 (118988738).
2. UDP <=> UTP. ATP + UDP <=> ADP + UTP (R00156, EC 2.7.4.6). Catalysed by nucleoside-diphosphate kinase: NME3, NME4, NME7, NME6, 118994249, NME1; adenylate/nucleoside-diphosphate kinase: AK9.
3. UTP => CTP. ATP + UTP + Ammonia <=> ADP + Orthophosphate + CTP (R00571, EC 6.3.4.2). Catalysed by CTP synthase: CTPS1 (118977619), CTPS2 (118987222). Alternatively: ATP + UTP + L-Glutamine + H2O <=> ADP + Orthophosphate + CTP + L-Glutamate (R00573, EC 6.3.4.2). Catalysed by CTP synthase: CTPS1, CTPS2.
4. CTP <=> CDP. ATP + CDP <=> ADP + CTP (R00570, EC 2.7.4.6). Catalysed by nucleoside-diphosphate kinase: NME3, NME4, NME7, NME6, 118994249, NME1; adenylate/nucleoside-diphosphate kinase: AK9.

Reaction sequence 6
1. Tetrahydrofolate => 5,10-Methylenetetrahydrofolate. 5,10-Methylenetetrahydrofolate + Glycine + H2O <=> Tetrahydrofolate + L-Serine (R00945, EC 2.1.2.1). Catalysed by glycine hydroxymethyltransferase: SHMT2 (118975922), SHMT1 (119002709).
2. 5,10-Methylenetetrahydrofolate <=> 5,10-Methenyltetrahydrofolate. 5,10-Methylenetetrahydrofolate + NADP+ <=> 5,10-Methenyltetrahydrofolate + NADPH (R01220, EC 1.5.1.5). Catalysed by methylenetetrahydrofolate dehydrogenase (NADP+) / methenyltetrahydrofolate cyclohydrolase / formyltetrahydrofolate synthetase: MTHFD1 (118976948). Alternatively: 5,10-Methylenetetrahydrofolate + NAD+ <=> 5,10-Methenyltetrahydrofolate + NADH (R01218, EC 1.5.1.15). Catalysed by methylenetetrahydrofolate dehydrogenase(NAD+) / 5,10-methenyltetrahydrofolate cyclohydrolase: MTHFD2L (118979460), 118994505, MTHFD2 (119000082).
3. 5,10-Methenyltetrahydrofolate <=> 10-Formyltetrahydrofolate. 5,10-Methenyltetrahydrofolate + H2O <=> 10-Formyltetrahydrofolate + H+ (R01655, EC 3.5.4.9). Catalysed by methylenetetrahydrofolate dehydrogenase (NADP+) / methenyltetrahydrofolate cyclohydrolase / formyltetrahydrofolate synthetase: MTHFD1; methylenetetrahydrofolate dehydrogenase(NAD+) / 5,10-methenyltetrahydrofolate cyclohydrolase: MTHFD2L, 118994505, MTHFD2.
4. 10-Formyltetrahydrofolate => Tetrahydrofolate. Tetrahydrofolate + Formate + ATP <=> ADP + Orthophosphate + 10-Formyltetrahydrofolate (R00943, EC 6.3.4.3). Catalysed by methylenetetrahydrofolate dehydrogenase (NADP+) / methenyltetrahydrofolate cyclohydrolase / formyltetrahydrofolate synthetase: MTHFD1; monofunctional C1-tetrahydrofolate synthase, mitochondrial: MTHFD1L (118989429).

Reaction sequence 7
1. Pantothenate => D-4'-Phosphopantothenate. ATP + Pantothenate <=> ADP + D-4'-Phosphopantothenate (R03018, EC 2.7.1.33). Catalysed by type II pantothenate kinase: PANK1 (118987965), PANK2 (118990896), PANK3 (118994930).
2. D-4'-Phosphopantothenate => (R)-4'-Phosphopantothenoyl-L-cysteine. ATP + D-4'-Phosphopantothenate + L-Cysteine <=> AMP + Diphosphate + (R)-4'-Phosphopantothenoyl-L-cysteine (R04230, EC 6.3.2.51). Catalysed by phosphopantothenate---cysteine ligase (ATP): PPCS (118977579).
3. (R)-4'-Phosphopantothenoyl-L-cysteine => Pantetheine 4'-phosphate. (R)-4'-Phosphopantothenoyl-L-cysteine <=> Pantetheine 4'-phosphate + CO2 (R03269, EC 4.1.1.36). Catalysed by phosphopantothenoylcysteine decarboxylase: PPCDC (118987740).
4. Pantetheine 4'-phosphate => Dephospho-CoA. ATP + Pantetheine 4'-phosphate <=> Diphosphate + Dephospho-CoA (R03035, EC 2.7.7.3). Catalysed by phosphopantetheine adenylyltransferase / dephospho-CoA kinase: COASY (118978008).
5. Dephospho-CoA => CoA. ATP + Dephospho-CoA <=> ADP + CoA (R00130, EC 2.7.1.24). Catalysed by phosphopantetheine adenylyltransferase / dephospho-CoA kinase: COASY.

Reaction sequence 8
1. GTP => (8S)-3',8-Cyclo-7,8-dihydroguanosine 5'-triphosphate. GTP + S-Adenosyl-L-methionine + Reduced acceptor <=> (8S)-3',8-Cyclo-7,8-dihydroguanosine 5'-triphosphate + 5'-Deoxyadenosine + L-Methionine + Acceptor (R09394, EC 4.1.99.22). Catalysed by GTP 3',8-cyclase / cyclic pyranopterin monophosphate synthase: MOCS1 (118991103).
2. (8S)-3',8-Cyclo-7,8-dihydroguanosine 5'-triphosphate => Precursor Z. (8S)-3',8-Cyclo-7,8-dihydroguanosine 5'-triphosphate + H2O <=> Precursor Z + Diphosphate (R11372, EC 4.6.1.17). Catalysed by GTP 3',8-cyclase / cyclic pyranopterin monophosphate synthase: MOCS1.
3. Precursor Z => Molybdopterin. Precursor Z + 2 Thiocarboxy-[sulfur-carrier protein] <=> Molybdopterin + 2 Sulfur-carrier protein (R09395, EC 2.8.1.12). Catalysed by molybdopterin synthase catalytic subunit: MOCS2 (118981673).
4. Molybdopterin => Adenylated molybdopterin. ATP + Molybdopterin <=> Diphosphate + Adenylated molybdopterin (R09726, EC 2.7.7.75). Catalysed by gephyrin: GPHN (118976798).
5. Adenylated molybdopterin => Molybdoenzyme molybdenum cofactor. Adenylated molybdopterin + Molybdate <=> Molybdoenzyme molybdenum cofactor + AMP + H2O (R09735, EC 2.10.1.1). Catalysed by gephyrin: GPHN.

Reaction sequence 9
1. L-Glutamate => gamma-L-Glutamyl-L-cysteine. ATP + L-Glutamate + L-Cysteine <=> ADP + Orthophosphate + gamma-L-Glutamyl-L-cysteine (R00894, EC 6.3.2.2). Catalysed by glutamate---cysteine ligase catalytic subunit: GCLC (118992937); glutamate---cysteine ligase regulatory subunit: GCLM (118986547).
2. gamma-L-Glutamyl-L-cysteine => Glutathione. ATP + gamma-L-Glutamyl-L-cysteine + Glycine <=> ADP + Orthophosphate + Glutathione (R00497, EC 6.3.2.3). Catalysed by glutathione synthase: GSS (118985401).

Reaction sequence 10 (genes listed for only part of it)
1. D-Glucose 1-phosphate => UDP-glucose. UTP + D-Glucose 1-phosphate <=> Diphosphate + UDP-glucose (R00289, EC 2.7.7.9). Catalysed by UTP--glucose-1-phosphate uridylyltransferase: UGP2 (118988435).
2. UDP-glucose => UDP-glucuronate. UDP-glucose + H2O + 2 NAD+ <=> UDP-glucuronate + 2 NADH + 2 H+ (R00286, EC 1.1.1.22). Catalysed by UDPglucose 6-dehydrogenase: UGDH (118999634).
3. UDP-glucuronate => beta-D-Glucuronoside. UDP-glucuronate + ROH <=> UDP + beta-D-Glucuronoside (R01383, EC 2.4.1.17). Catalysed by glucuronosyltransferase: 118978260, UGT2A1 (118978261), 118978262, 118978916, 118984145, 118984162, 119001013, 119003045.
4. beta-D-Glucuronoside => D-Glucuronate. H2O + beta-D-Glucuronoside <=> D-Glucuronate + Alcohol (R01478, EC 3.2.1.31). Catalysed by beta-glucuronidase: GUSB (118976265).
5. D-Glucuronate => L-Gulonate. L-Gulonate + NADP+ <=> D-Glucuronate + NADPH + H+ (R01481, EC 1.1.1.2). Catalysed by alcohol dehydrogenase (NADP+): AKR1A1 (118982441), 118988281.
6. L-Gulonate => L-Gulono-1,4-lactone. L-Gulono-1,4-lactone + H2O <=> L-Gulonate (R02933, EC 3.1.1.17). Catalysed by gluconolactonase: RGN (118998288).
7. L-Gulono-1,4-lactone => Ascorbate. Reaction R03184 then R00647 or R10053. No gene is listed for this step.

Reaction sequence 11
1. L-Glutamine => Carbamoyl phosphate. 2 ATP + L-Glutamine + HCO3- + H2O <=> 2 ADP + Orthophosphate + L-Glutamate + Carbamoyl phosphate (R00575, EC 6.3.5.5). Catalysed by carbamoyl-phosphate synthase / aspartate carbamoyltransferase / dihydroorotase: CAD (119001345).
2. Carbamoyl phosphate => N-Carbamoyl-L-aspartate. Carbamoyl phosphate + L-Aspartate <=> Orthophosphate + N-Carbamoyl-L-aspartate (R01397, EC 2.1.3.2). Catalysed by carbamoyl-phosphate synthase / aspartate carbamoyltransferase / dihydroorotase: CAD.
3. N-Carbamoyl-L-aspartate => (S)-Dihydroorotate. (S)-Dihydroorotate + H2O <=> N-Carbamoyl-L-aspartate (R01993, EC 3.5.2.3). Catalysed by carbamoyl-phosphate synthase / aspartate carbamoyltransferase / dihydroorotase: CAD.
4. (S)-Dihydroorotate => Orotate. (S)-Dihydroorotate + Quinone <=> Orotate + Hydroquinone (R01868, EC 1.3.5.2). Catalysed by dihydroorotate dehydrogenase: DHODH (118999256).
5. Orotate + 5-Phospho-alpha-D-ribose 1-diphosphate => Orotidine 5'-phosphate. Orotidine 5'-phosphate + Diphosphate <=> Orotate + 5-Phospho-alpha-D-ribose 1-diphosphate (R01870, EC 2.4.2.10). Catalysed by uridine monophosphate synthetase: UMPS (118978301).
6. Orotidine 5'-phosphate => UMP. Orotidine 5'-phosphate <=> UMP + CO2 (R00965, EC 4.1.1.23). Catalysed by uridine monophosphate synthetase: UMPS.

Reaction sequence 12 (genes listed for only part of it)
1. L-Glutamyl-tRNA(Glu) => (S)-4-Amino-5-oxopentanoate. Reaction R04109. No gene is listed for this step.
2. (S)-4-Amino-5-oxopentanoate => 5-Aminolevulinate. Reaction R02272. No gene is listed for this step.
3. 5-Aminolevulinate => Porphobilinogen. Reaction R00036 (ALAD), as in step 2 of reaction sequence 1.
4. Porphobilinogen => Hydroxymethylbilane. Reaction R00084 (HMBS), as in step 3 of reaction sequence 1.
5. Hydroxymethylbilane => Uroporphyrinogen III. Reaction R03165 (UROS), as in step 4 of reaction sequence 1.
6. Uroporphyrinogen III => Coproporphyrinogen III. Reaction R03197 (UROD), as in step 5 of reaction sequence 1.
7. Coproporphyrinogen III => Coproporphyrin III. Coproporphyrinogen III + 3 Oxygen <=> Coproporphyrin III + 3 Hydrogen peroxide (R04178, EC 1.3.3.15). Catalysed by protoporphyrinogen/coproporphyrinogen III oxidase: PPOX.
8. Coproporphyrin III => Fe-coproporphyrin III. Fe-coproporphyrin III + 2 H+ <=> Coproporphyrin III + Fe2+ (R11329, EC 4.99.1.9). Catalysed by protoporphyrin/coproporphyrin ferrochelatase: FECH.
9. Fe-coproporphyrin III => Heme. Reaction R11522. No gene is listed for this step.

Reaction sequence 13 (genes listed for only part of it)
1. Octanoyl-[acp] => [Lipoyl-carrier protein E2]-N6-octanoyl-L-lysine. Reaction R12427. No gene is listed for this step.
2. [Lipoyl-carrier protein E2]-N6-octanoyl-L-lysine => Enzyme N6-(dihydrolipoyl)lysine. [Lipoyl-carrier protein E2]-N6-octanoyl-L-lysine + [Fe-S] cluster scaffold protein carrying a [4Fe-4S]2+ cluster + 2 S-Adenosyl-L-methionine + 2 Reduced [2Fe-2S] ferredoxin + 8 H+ <=> Enzyme N6-(dihydrolipoyl)lysine + [Fe-S] cluster scaffold protein + 2 Hydrogen sulfide + 4 Fe2+ + 2 L-Methionine + 2 5'-Deoxyadenosine + 2 Oxidized [2Fe-2S] ferredoxin (R12423, EC 2.8.1.8). Catalysed by lipoyl synthase: LIAS (118999635).
3. From the substrate of step 1: Octanoyl-[acp] => [Glycine cleavage system H]-N6-octanoyl-L-lysine. Reaction R12428. No gene is listed for this step.
4. [Glycine cleavage system H]-N6-octanoyl-L-lysine => Dihydrolipoylprotein. [Glycine cleavage system H]-N6-octanoyl-L-lysine + [Fe-S] cluster scaffold protein carrying a [4Fe-4S]2+ cluster + 2 S-Adenosyl-L-methionine + 2 Reduced [2Fe-2S] ferredoxin + 8 H+ <=> Dihydrolipoylprotein + [Fe-S] cluster scaffold protein + 2 Hydrogen sulfide + 4 Fe2+ + 2 L-Methionine + 2 5'-Deoxyadenosine + 2 Oxidized [2Fe-2S] ferredoxin (R12424, EC 2.8.1.8). Catalysed by lipoyl synthase: LIAS.

Further reactions
  L-Glutamate => L-Glutamyl-tRNA(Glu). tRNA(Glu) + L-Glutamate + ATP <=> L-Glutamyl-tRNA(Glu) + Diphosphate + AMP (R05578, EC 6.1.1.17). Catalysed by glutamyl-tRNA synthetase: EARS2 (119003993); bifunctional glutamyl/prolyl-tRNA synthetase: EPRS1 (119003126).
  Malonyl-[acp] methyl ester => 3-Ketoglutaryl-[acp] methyl ester. Malonyl-[acp] methyl ester + Malonyl-[acyl-carrier protein] <=> 3-Ketoglutaryl-[acp] methyl ester + CO2 + Acyl-carrier protein (R10115, EC 2.3.1.179). Catalysed by 3-oxoacyl-[acyl-carrier-protein] synthase II: OXSM (119004111).
  Glutaryl-[acp] methyl ester => 3-Ketopimeloyl-[acp] methyl ester. Glutaryl-[acp] methyl ester + Malonyl-[acyl-carrier protein] <=> 3-Ketopimeloyl-[acp] methyl ester + CO2 + Acyl-carrier protein (R10119, EC 2.3.1.179). Catalysed by 3-oxoacyl-[acyl-carrier-protein] synthase II: OXSM.
  Riboflavin => FMN. ATP + Riboflavin <=> ADP + FMN (R00549, EC 2.7.1.26). Catalysed by riboflavin kinase: RFK (118976066).
  FMN => FAD. ATP + FMN <=> Diphosphate + FAD (R00161, EC 2.7.7.2). Catalysed by FAD synthetase: FLAD1 (118990176).
  5-Methoxy-2-methyl-3-(all-trans-polyprenyl)benzene-1,4-diol => 3-Demethylubiquinol. 5-Methoxy-2-methyl-3-(all-trans-polyprenyl)benzene-1,4-diol + Reduced acceptor + Oxygen <=> 3-Demethylubiquinol + Acceptor + H2O (R12067, EC 1.14.99.60). Catalysed by 3-demethoxyubiquinol 3-hydroxylase: COQ7.
  Cob(II)yrinate a,c diamide => Adenosyl cobyrinate a,c diamide. 2 ATP + 2 Cob(II)yrinate a,c diamide + [Reduced NADPH---hemoprotein reductase] <=> 2 Triphosphate + 2 Adenosyl cobyrinate a,c diamide + [Oxidized NADPH---hemoprotein reductase] (R12184, EC 2.5.1.17). Catalysed by cob(I)alamin adenosyltransferase: MMAB (118991204).
  D-Fructose 6-phosphate => D-Mannose 6-phosphate. D-Mannose 6-phosphate <=> D-Fructose 6-phosphate (R00772, EC 5.3.1.8). Catalysed by mannose-6-phosphate isomerase: MPI (118987747).
  D-Mannose 6-phosphate <=> D-Mannose 1-phosphate (R01818, EC 5.4.2.8). Catalysed by phosphomannomutase: PMM2 (118975741), PMM1 (119002338).
  D-Mannose 1-phosphate => GDP-mannose. GTP + D-Mannose 1-phosphate <=> Diphosphate + GDP-mannose (R00885, EC 2.7.7.13). Catalysed by mannose-1-phosphate guanylyltransferase: GMPPA (118975260), GMPPB (118989475).
  Dihydropteroate => Dihydrofolate. ATP + Dihydropteroate + L-Glutamate <=> ADP + Orthophosphate + Dihydrofolate (R02237, EC 6.3.2.17). Catalysed by folylpolyglutamate synthase: FPGS (118980341).
  Dihydrofolate <=> Tetrahydrofolate. Tetrahydrofolate + NAD+ <=> Dihydrofolate + NADH + H+ (R00936, EC 1.5.1.3). Catalysed by dihydrofolate reductase: DHFR (118977515).
  Dihydrofolate <=> Tetrahydrofolate. Tetrahydrofolate + NADP+ <=> Dihydrofolate + NADPH + H+ (R00939, EC 1.5.1.3). Catalysed by dihydrofolate reductase: DHFR.
  2-Oxo-3-hydroxy-4-phosphobutanoate <=> O-Phospho-4-hydroxy-L-threonine. O-Phospho-4-hydroxy-L-threonine + 2-Oxoglutarate <=> 2-Oxo-3-hydroxy-4-phosphobutanoate + L-Glutamate (R05085, EC 2.6.1.52). Catalysed by phosphoserine aminotransferase: 118976062, 118983185.
  Pyridoxine phosphate => Pyridoxal phosphate. Pyridoxine phosphate + Oxygen <=> Hydrogen peroxide + Pyridoxal phosphate (R00278, EC 1.4.3.5). Catalysed by pyridoxamine 5'-phosphate oxidase: PNPO (118978191).
  Thiamin monophosphate => Thiamine. Thiamin monophosphate + H2O <=> Thiamine + Orthophosphate (R02135, EC 3.1.3.1). Catalysed by alkaline phosphatase: ALPL (118977757), 118999173.
  Thiamine => Thiamin diphosphate. ATP + Thiamine <=> AMP + Thiamin diphosphate (R00619, EC 2.7.6.2). Catalysed by thiamine pyrophosphokinase: TPK1 (118976021).
  L-Valine <=> 3-Methyl-2-oxobutanoic acid. L-Valine + 2-Oxoglutarate <=> 3-Methyl-2-oxobutanoic acid + L-Glutamate (R01214, EC 2.6.1.42). Catalysed by branched-chain amino acid aminotransferase: BCAT1 (118978452).
  3-Aminopropanal => beta-Alanine. 3-Aminopropanal + NAD+ + H2O <=> beta-Alanine + NADH + H+ (R00904, EC 1.2.1.3). Catalysed by aldehyde dehydrogenase (NAD+): ALDH1B1 (118979740), 118981744, ALDH2 (118991102), ALDH3A2 (119002789).
  7,8-Dihydroneopterin 3'-triphosphate => 7,8-Dihydroneopterin. 7,8-Dihydroneopterin 3'-triphosphate + 3 H2O <=> 7,8-Dihydroneopterin + 3 Orthophosphate (R04620, EC 3.1.3.1). Catalysed by alkaline phosphatase: ALPL, 118999173.
  Phylloquinol => Vitamin K1 epoxide. Gla protein + Vitamin K1 epoxide + H2O <=> Gla protein precursor + Phylloquinol + CO2 + Oxygen (R05144, EC 4.1.1.90). Catalysed by vitamin K-dependent gamma-carboxylase: GGCX (118982322).
  Vitamin K1 epoxide => Phylloquinone. Phylloquinone + Oxidized dithiothreitol + H2O <=> Vitamin K1 epoxide + Dithiothreitol (R03511, EC 1.17.4.4). Catalysed by vitamin-K-epoxide reductase (warfarin-sensitive): VKORC1L1 (118976266).
  Phylloquinone => Phylloquinol. Phylloquinone + NADH + H+ <=> Phylloquinol + NAD+ (R03816, EC 1.6.5.2). Catalysed by NAD(P)H dehydrogenase (quinone): NQO1 (118983795).
  Heme => Heme O. Heme + H2O + trans,trans-Farnesyl diphosphate <=> Heme O + Diphosphate (R07411, EC 2.5.1.141). Catalysed by heme o synthase: COX10 (119004191).
  Heme O => Heme A. Heme O + H2O + 2 Acceptor <=> Heme A + 2 Reduced acceptor (R07412, EC 1.17.99.9). Catalysed by heme a synthase: COX15 (118990252).
  GTP => 7,8-Dihydroneopterin 3'-triphosphate. GTP + H2O <=> 7,8-Dihydroneopterin 3'-triphosphate + Formate (R00424, EC 3.5.4.16). Catalysed by GTP cyclohydrolase IA: GCH1 (118992419).
  7,8-Dihydroneopterin 3'-triphosphate => 6-Pyruvoyltetrahydropterin. 7,8-Dihydroneopterin 3'-triphosphate <=> 6-Pyruvoyltetrahydropterin + Triphosphate (R04286, EC 4.2.3.12). Catalysed by 6-pyruvoyltetrahydropterin/6-carboxytetrahydropterin synthase: PTS (119000538).
  6-Pyruvoyltetrahydropterin => Tetrahydrobiopterin. Tetrahydrobiopterin + 2 NADP+ <=> 6-Pyruvoyltetrahydropterin + 2 NADPH + 2 H+ (R08208, EC 1.1.1.153). Catalysed by sepiapterin reductase: SPR (118988474).
  Menaquinol => 2,3-Epoxymenaquinone. 2,3-Epoxymenaquinone + Gla protein + H2O <=> Menaquinol + Gla protein precursor + CO2 + Oxygen (R09991, EC 4.1.1.90). Catalysed by vitamin K-dependent gamma-carboxylase: GGCX.
  2,3-Epoxymenaquinone => Menaquinone. 2,3-Epoxymenaquinone + Dithiothreitol <=> Menaquinone + Oxidized dithiothreitol + H2O (R09992, EC 1.17.4.4). Catalysed by vitamin-K-epoxide reductase (warfarin-sensitive): VKORC1L1.
  Menaquinone => Menaquinol. Menaquinone + H+ + NADH <=> Menaquinol + NAD+ (R02964, EC 1.6.5.2). Catalysed by NAD(P)H dehydrogenase (quinone): NQO1.
  NAD+ => NADP+. ATP + NAD+ <=> ADP + NADP+ (R00104, EC 2.7.1.23). Catalysed by NAD+ kinase: NADK (118998186), NADK2 (118998777).
  Dihydrofolate <=> Folate. Dihydrofolate + NAD+ <=> Folate + NADH + H+ (R02235, EC 1.5.1.3). Catalysed by dihydrofolate reductase: DHFR.
  Folate => Tetrahydrofolate. Tetrahydrofolate + 2 NAD+ <=> Folate + 2 NADH + 2 H+ (R00937, EC 1.5.1.3). Catalysed by dihydrofolate reductase: DHFR.
  Tetrahydrofolate <=> THF-L-glutamate. ATP + Tetrahydrofolate + L-Glutamate <=> ADP + Orthophosphate + THF-L-glutamate (R00942, EC 6.3.2.17). Catalysed by folylpolyglutamate synthase: FPGS.
  Folate => Tetrahydrofolate. Tetrahydrofolate + 2 NADP+ <=> Folate + 2 NADPH + 2 H+ (R00940, EC 1.5.1.3). Catalysed by dihydrofolate reductase: DHFR.
  Dihydrofolate <=> Folate. Dihydrofolate + NADP+ <=> Folate + NADPH + H+ (R02236, EC 1.5.1.3). Catalysed by dihydrofolate reductase: DHFR.
  Enzyme N6-(dihydrolipoyl)lysine <=> Enzyme N6-(lipoyl)lysine. Enzyme N6-(dihydrolipoyl)lysine + NAD+ <=> Enzyme N6-(lipoyl)lysine + NADH + H+ (R07618, EC 1.8.1.4). Catalysed by dihydrolipoyl dehydrogenase: DLD (119003976).
  beta-Carotene => Retinal. beta-Carotene + Oxygen <=> 2 Retinal (R00032, EC 1.13.11.63). Catalysed by beta-carotene 15,15'-dioxygenase: BCO1 (118981179).
  Pyridoxal <=> Pyridoxal phosphate. Pyridoxal phosphate + H2O <=> Pyridoxal + Orthophosphate (R00173, EC 3.1.3.74). Catalysed by pyridoxal phosphatase: PDXP (119002374); pyridoxal phosphate phosphatase PHOSPHO2: PHOSPHO2 (118985728).
  Pyridoxal <=> Pyridoxal phosphate. ATP + Pyridoxal <=> ADP + Pyridoxal phosphate (R00174, EC 2.7.1.35). Catalysed by pyridoxine kinase: PDXK (118984872).
  L-Methionine => S-Adenosyl-L-methionine. Orthophosphate + Diphosphate + S-Adenosyl-L-methionine <=> ATP + L-Methionine + H2O (R00177, EC 2.5.1.6). Catalysed by S-adenosylmethionine synthetase: MAT2A (118982335), MAT2B (118983090), MAT1A (118996163).
  Nicotinate => Nicotinate D-ribonucleotide. Nicotinate D-ribonucleotide + Diphosphate + ADP + Orthophosphate <=> Nicotinate + 5-Phospho-alpha-D-ribose 1-diphosphate + ATP + H2O + H+ (R01724, EC 6.3.4.21). Catalysed by nicotinate phosphoribosyltransferase: NAPRT (118988849).
  Cob(I)alamin => Cobamide coenzyme. ATP + Cob(I)alamin <=> Triphosphate + Cobamide coenzyme (R01492, EC 2.5.1.17). Catalysed by cob(I)alamin adenosyltransferase: MMAB.
  Pyridoxine <=> Pyridoxine phosphate. ATP + Pyridoxine <=> ADP + Pyridoxine phosphate (R01909, EC 2.7.1.35). Catalysed by pyridoxine kinase: PDXK.
  Pyridoxine <=> Pyridoxine phosphate. Pyridoxine + Orthophosphate <=> Pyridoxine phosphate + H2O (R01911, EC 3.1.3.74). Catalysed by pyridoxal phosphatase: PDXP; pyridoxal phosphate phosphatase PHOSPHO2: PHOSPHO2.
  Retinol <=> Retinal. Retinol + NAD+ <=> Retinal + NADH + H+ (R02124, EC 1.1.1.105). Catalysed by all-trans-retinol dehydrogenase (NAD+): SDR16C5 (118974971).
  3-(4-Hydroxyphenyl)pyruvate => Homogentisate. 3-(4-Hydroxyphenyl)pyruvate + Oxygen <=> Homogentisate + CO2 (R02521, EC 1.13.11.27). Catalysed by 4-hydroxyphenylpyruvate dioxygenase: HPD (118991065).
  L-Cysteine => [Enzyme]-S-sulfanylcysteine. [Enzyme]-cysteine + L-Cysteine <=> [Enzyme]-S-sulfanylcysteine + L-Alanine (R07460, EC 2.8.1.7). Catalysed by cysteine desulfurase: NFS1 (118985421).
  Retinol <=> Retinal. Retinol + NADP+ <=> Retinal + NADPH + H+ (R08379, EC 1.1.1.300). Catalysed by short-chain dehydrogenase/reductase 3: DHRS3 (118986332); retinol dehydrogenase 11: RDH11 (118976770); retinol dehydrogenase 12: RDH12 (118976801); retinol dehydrogenase 13: RDH13 (118981373).
  7,8-Dihydrobiopterin => Tetrahydrobiopterin. Tetrahydrobiopterin + NADP+ <=> 7,8-Dihydrobiopterin + NADPH + H+ (R11765, EC 1.5.1.3). Catalysed by dihydrofolate reductase: DHFR.
  THF-polyglutamate <=> THF-polyglutamate. ATP + THF-polyglutamate(n) + L-Glutamate <=> ADP + Orthophosphate + THF-polyglutamate(n+1) (R04241, EC 6.3.2.17). Catalysed by folylpolyglutamate synthase: FPGS.
  THF-polyglutamate => Tetrahydrofolate. THF-polyglutamate + (n-1) H2O <=> Tetrahydrofolate + (n-1) L-Glutamate (R04242, EC 3.4.19.9). Catalysed by gamma-glutamyl hydrolase: GGH (118995507).

This pathway is Biosynthesis of cofactors - Sturnira hondurensis.
KEGG pathway shon01240
Class: Pathway map

Modules complete in this genome
  Ubiquinone biosynthesis, eukaryotes, 4-hydroxybenzoate + polyprenyl-PP => ubiquinone (M00128)
  Adenine ribonucleotide biosynthesis, IMP => ADP,ATP (M00049)
  Pyrimidine ribonucleotide biosynthesis, UMP => UDP/UTP,CDP/CTP (M00052)
  C1-unit interconversion, eukaryotes (M00141)
  Glutathione biosynthesis, glutamate => glutathione (M00118)
  Coenzyme A biosynthesis, pantothenate => CoA (M00120)
  Heme biosynthesis, animals and fungi, glycine => heme (M00868)
  Tetrahydrobiopterin biosynthesis, GTP => BH4 (M00842)
  Molybdenum cofactor biosynthesis, GTP => molybdenum cofactor (M00880)
  NAD biosynthesis, tryptophan => quinolinate => NAD (M00912)
